One subsystem of AGORA2 Acinetobacter baumannii AB 2008 15 45, a genome-scale metabolic model of Acinetobacter baumannii AB 2008 15 45, version 2.01: 9 reactions and 8 genes.

1. Ferrochelatase, Cytosol
   Fe2+ + Protoporphyrin → 2 H+ + Protoheme  (cytosol)
   Genes: B752_RS0108810

2. Heme O synthase, EC 2.5.1.-
   Farnesyl diphosphate + H2O + Protoheme → Heme O + Diphosphate  (cytosol)
   Genes: B752_RS0110345

3. glutamate-1-semialdehyde aminotransferase, EC 5.4.3.8
   L-Glutamate 1-semialdehyde ⇌ 5-Amino-4-oxopentanoate  (cytosol)
   Genes: B752_RS0106435

4. Porphobilinogen Synthase, EC 4.2.1.24
   2 5-Amino-4-oxopentanoate → 2 H2O + H+ + Porphobilinogen  (cytosol)
   Genes: B752_RS0108480

5. Hydroxymethylbilane Synthase, EC 2.5.1.61, 4.3.1.8
   H2O + 4 Porphobilinogen → Hydroxymethylbilane + 4 Ammonium  (cytosol)
   Genes: B752_RS0105835

6. Uroporphyrinogen-Iii Synthase, EC 4.2.1.75
   Hydroxymethylbilane → H2O + Uroporphyrinogen III  (cytosol)
   Genes: B752_RS0105840

7. Uroporphyrinogen Decarboxylase (Uroporphyrinogen Iii), EC 4.1.1.37
   4 H+ + Uroporphyrinogen III → 4 CO2 + Coproporphyrinogen III  (cytosol)
   Genes: B752_RS0107400

8. Coproporphyrinogen Oxidase (O2 Required), EC 1.3.3.3
   Coproporphyrinogen III + 2 H+ + O2 → 2 CO2 + 2 H2O + Protoporphyrinogen IX  (cytosol)
   Genes: B752_RS0117460

9. uroporphyrinogen decarboxylase (uroporphyrinogen I), EC 4.1.1.37
   UroporphyrinogenI + 4 H+ → 4 CO2 + Coproporphyrinogen I  (cytosol)
   Genes: B752_RS0107400

Genes: B752_RS0117460, B752_RS0108810, B752_RS0106435, B752_RS0110345, B752_RS0105835, B752_RS0108480, B752_RS0105840, B752_RS0107400

Subsystem: Heme synthesis